# Metabolic pathways - Lates calcarifer (barramundi perch) (part 11 of 14)
KEGG pathway lcf01100
Organism: Lates calcarifer (barramundi perch) (Eukaryotes > Animals > Fishes > other Teleostei)
Genes are placed on KEGG's reference pathway by orthology. The organism may not use every step.

Further reactions
  N-Acylsphingosine <=> Ceramide 1-phosphate. Ceramide 1-phosphate + H2O <=> N-Acylsphingosine + Orthophosphate (R06522, EC 3.1.3.4). Catalysed by phospholipid phosphatase: plpp1a, plpp2a, plpp3, plpp2b, 108882249, 108883848, 108885421, ppap2d; sphingosine-1-phosphate phosphatase 1: 108895644, sgpp1b; sphingosine-1-phosphate phosphotase 2: sgpp2.
  N-Acylsphingosine <=> Sphingomyelin. N-Acylsphingosine + Phosphatidylcholine <=> Sphingomyelin + 1,2-Diacyl-sn-glycerol (R08969, EC 2.7.8.27). Catalysed by sphingomyelin synthase / ceramide phosphoethanolamine synthase / phosphatidylethanolamine phospholipase C: 108874529, sgms2a (108888244), sgms1a (108897294).
  S-(Hydroxymethyl)glutathione <=> S-Formylglutathione. S-(Hydroxymethyl)glutathione + NAD+ <=> S-Formylglutathione + NADH + H+ (R06983, EC 1.1.1.284). Catalysed by S-(hydroxymethyl)glutathione dehydrogenase / alcohol dehydrogenase: 108879494, 108885166, 108885167, 108897927, 108897929, 108897930, 108897931.
  S-Formylglutathione <=> Formate. S-Formylglutathione + H2O <=> Formate + Glutathione (R00527, EC 3.1.2.12). Catalysed by S-formylglutathione hydrolase: esd (108879765).
  (GlcNAc)2 (Man)5 (Asn)1 <=> (GlcNAc)3 (Man)5 (Asn)1. UDP-N-acetyl-D-glucosamine + G00012 <=> UDP + G00013 (R05983, EC 2.4.1.101). Catalysed by alpha-1,3-mannosyl-glycoprotein beta-1,2-N-acetylglucosaminyltransferase: mgat1b (108896390), mgat1a (108899572).
  (GalNAc)2 (GlcA)1 (S)2 <=> DWA-2. G12336 + H2O <=> DWA-2 + N-Acetylgalactosamine 4-sulfate (R07825, EC 3.2.1.35). Catalysed by hyaluronoglucosaminidase: hyal3, si:dkey-72l14.3, hyal2b, hyal1, hyal2a, hyal6, hyal4, 108903052, spam1.
  Molybdoenzyme molybdenum cofactor <=> Thio-molybdenum cofactor. Molybdoenzyme molybdenum cofactor + L-Cysteine + Reduced acceptor + H+ <=> Thio-molybdenum cofactor + L-Alanine + H2O + Acceptor (R11583, EC 2.8.1.9). Catalysed by molybdenum cofactor sulfurtransferase: mocos (108886273).
  Dopamine <=> 3,4-Dihydroxyphenylacetaldehyde. Dopamine + H2O + Oxygen <=> 3,4-Dihydroxyphenylacetaldehyde + Ammonia + Hydrogen peroxide (R04300, EC 1.4.3.21, 1.4.3.4). Catalysed by monoamine oxidase: si:ch211-127i16.2, maoa; primary-amine oxidase: aoc2.
  Dopamine <=> 3-Methoxytyramine. S-Adenosyl-L-methionine + Dopamine <=> S-Adenosyl-L-homocysteine + 3-Methoxytyramine (R04301, EC 2.1.1.6). Catalysed by catechol O-methyltransferase: comtb (108885571), 108885712, tomt (108886609), 108901500, 108901532.
  3-Methoxytyramine <=> 3-Methoxy-4-hydroxyphenylacetaldehyde. 3-Methoxytyramine + H2O + Oxygen <=> 3-Methoxy-4-hydroxyphenylacetaldehyde + Hydrogen peroxide + Ammonia (R04890, EC 1.4.3.4). Catalysed by monoamine oxidase: si:ch211-127i16.2, maoa.
  3-Methoxy-4-hydroxyphenylacetaldehyde <=> Homovanillate. 3-Methoxy-4-hydroxyphenylacetaldehyde + NAD+ + H2O <=> Homovanillate + NADH + H+ (R04888, EC 1.2.1.5). Catalysed by aldehyde dehydrogenase (NAD(P)+): aldh3b4, aldh3b1.
  Homovanillate <=> 3,4-Dihydroxyphenylacetate. S-Adenosyl-L-methionine + 3,4-Dihydroxyphenylacetate <=> S-Adenosyl-L-homocysteine + Homovanillate (R03304, EC 2.1.1.6). Catalysed by catechol O-methyltransferase: comtb, 108885712, tomt, 108901500, 108901532.
  3-Methoxy-4-hydroxyphenylacetaldehyde <=> Homovanillate. 3-Methoxy-4-hydroxyphenylacetaldehyde + NADP+ + H2O <=> Homovanillate + NADPH + H+ (R04889, EC 1.2.1.5). Catalysed by aldehyde dehydrogenase (NAD(P)+): aldh3b4, aldh3b1.
  gamma-L-Glutamyl-L-cysteine <=> 5-Oxoproline + L-Cysteine (R02743, EC 4.3.2.9). Catalysed by gamma-glutamylcyclotransferase: ggctb (108886121), ggcta (108898169).
  5-Oxoproline <=> L-Glutamate. ATP + 5-Oxoproline + 2 H2O <=> ADP + Orthophosphate + L-Glutamate (R00251, EC 3.5.2.9). Catalysed by 5-oxoprolinase (ATP-hydrolysing): oplah (108894453).
  Propanoate <=> Propanoyl-CoA. ATP + Propanoate + CoA <=> AMP + Diphosphate + Propanoyl-CoA (R00925, EC 6.2.1.1, 6.2.1.17). Catalysed by acetyl-CoA synthetase: acss2, acss1, acss2l, 108895628; propionyl-CoA synthetase: acss3 (108873593).
  D-Tagatose 6-phosphate <=> D-Tagatose 1,6-bisphosphate. D-Tagatose 6-phosphate + ATP <=> D-Tagatose 1,6-bisphosphate + ADP (R03236, EC 2.7.1.11). Catalysed by 6-phosphofructokinase 1: pfkma, pfkla, 108880954, pfkmb, pfkpa.
  D-Tagatose 6-phosphate <=> D-Tagatose 1,6-bisphosphate. CTP + D-Tagatose 6-phosphate <=> CDP + D-Tagatose 1,6-bisphosphate (R03237, EC 2.7.1.11). Catalysed by 6-phosphofructokinase 1: pfkma, pfkla, 108880954, pfkmb, pfkpa.
  D-Tagatose 6-phosphate <=> D-Tagatose 1,6-bisphosphate. UTP + D-Tagatose 6-phosphate <=> UDP + D-Tagatose 1,6-bisphosphate (R03238, EC 2.7.1.11). Catalysed by 6-phosphofructokinase 1: pfkma, pfkla, 108880954, pfkmb, pfkpa.
  D-Tagatose 6-phosphate <=> D-Tagatose 1,6-bisphosphate. ITP + D-Tagatose 6-phosphate <=> IDP + D-Tagatose 1,6-bisphosphate (R03239, EC 2.7.1.11). Catalysed by 6-phosphofructokinase 1: pfkma, pfkla, 108880954, pfkmb, pfkpa.
  D-myo-Inositol 1,4,5-trisphosphate <=> 1D-myo-Inositol 1,4-bisphosphate. D-myo-Inositol 1,4,5-trisphosphate + H2O <=> 1D-myo-Inositol 1,4-bisphosphate + Orthophosphate (R03394, EC 3.1.3.56). Catalysed by inositol polyphosphate 5-phosphatase INPP5A: inpp5l, 108885135; inositol polyphosphate 5-phosphatase INPP5J/K: inpp5jb, inpp5ja, inpp5ka, inpp5kb.
  1D-myo-Inositol 1,4-bisphosphate <=> myo-Inositol 4-phosphate. 1D-myo-Inositol 1,4-bisphosphate + H2O <=> myo-Inositol 4-phosphate + Orthophosphate (R03393, EC 3.1.3.57). Catalysed by inositol polyphosphate 1-phosphatase: inpp1.
  myo-Inositol 4-phosphate <=> myo-Inositol. myo-Inositol 4-phosphate + H2O <=> myo-Inositol + Orthophosphate (R01186, EC 3.1.3.25). Catalysed by myo-inositol-1(or 4)-monophosphatase: 108884960, impa1, 108900038, 108900039.
  D-myo-Inositol 1,4,5-trisphosphate <=> 1D-myo-Inositol 1,3,4,5-tetrakisphosphate. 1D-myo-Inositol 1,3,4,5-tetrakisphosphate + H2O <=> D-myo-Inositol 1,4,5-trisphosphate + Orthophosphate (R03434, EC 3.1.3.62). Catalysed by multiple inositol-polyphosphate phosphatase / 2,3-bisphosphoglycerate 3-phosphatase: 108891493, 108891621, 108897275, 108897293.
  1D-myo-Inositol 1,3,4,5-tetrakisphosphate <=> 1D-myo-Inositol 1,3,4-trisphosphate. ATP + 1D-myo-Inositol 1,3,4-trisphosphate <=> ADP + 1D-myo-Inositol 1,3,4,5-tetrakisphosphate (R03428, EC 2.7.1.159). Catalysed by inositol-1,3,4-trisphosphate 5/6-kinase / inositol-tetrakisphosphate 1-kinase: 108883135, 108891823, itpk1b.
  D-myo-Inositol 1,4,5-trisphosphate <=> 1D-myo-Inositol 1,4,5,6-tetrakisphosphate. ATP + D-myo-Inositol 1,4,5-trisphosphate <=> ADP + 1D-myo-Inositol 1,4,5,6-tetrakisphosphate (R05800, EC 2.7.1.151). Catalysed by inositol-polyphosphate multikinase: ipmkb.
  1D-myo-Inositol 1,4,5,6-tetrakisphosphate <=> 1D-myo-Inositol 1,3,4,5,6-pentakisphosphate. ATP + 1D-myo-Inositol 1,4,5,6-tetrakisphosphate <=> ADP + 1D-myo-Inositol 1,3,4,5,6-pentakisphosphate (R05801, EC 2.7.1.151). Catalysed by inositol-polyphosphate multikinase: ipmkb.
  Putrescine <=> 4-Aminobutyraldehyde. Putrescine + Oxygen + H2O <=> 4-Aminobutyraldehyde + Ammonia + Hydrogen peroxide (R01151, EC 1.4.3.22). Catalysed by diamine oxidase: aoc1.
  4-Aminobutyraldehyde <=> 4-Aminobutanoate. 4-Aminobutyraldehyde + NADP+ + H2O <=> 4-Aminobutanoate + NADPH + H+ (R01986, EC 1.2.1.3). Catalysed by aldehyde dehydrogenase (NAD+): 108886103, aldh3a2b, aldh16a1, 108900322, 108900334; aldehyde dehydrogenase family 9 member A1: aldh9a1a.1, aldh9a1b; aldehyde dehydrogenase family 7 member A1: aldh7a1.
  4-Aminobutyraldehyde <=> 4-Aminobutanoate. 4-Aminobutyraldehyde + NAD+ + H2O <=> 4-Aminobutanoate + NADH + H+ (R02549, EC 1.2.1.3). Catalysed by aldehyde dehydrogenase (NAD+): 108886103, aldh3a2b, aldh16a1, 108900322, 108900334; aldehyde dehydrogenase family 9 member A1: aldh9a1a.1, aldh9a1b; aldehyde dehydrogenase family 7 member A1: aldh7a1.
  N-Methylputrescine <=> 1-Methylpyrrolinium. N-Methylputrescine + Oxygen + H+ <=> 1-Methylpyrrolinium + Hydrogen peroxide + Ammonia (R04027, EC 1.4.3.21). Catalysed by primary-amine oxidase: aoc2.
  Putrescine <=> N-Acetylputrescine. Acetyl-CoA + Putrescine <=> CoA + N-Acetylputrescine (R01154, EC 2.3.1.57). Catalysed by diamine N-acetyltransferase: 108885021, sat2b (108893239), 108893583, sat2a.1 (108902474).
  Spermidine <=> Spermine. S-Adenosylmethioninamine + Spermidine <=> 5'-Methylthioadenosine + Spermine (R02869, EC 2.5.1.22). Catalysed by spermine synthase: sms (108893544).
  5-Hydroxy-L-tryptophan <=> 5-Hydroxy-N-formylkynurenine. 5-Hydroxy-L-tryptophan + Oxygen <=> 5-Hydroxy-N-formylkynurenine (R02702, EC 1.13.11.52). Catalysed by indoleamine 2,3-dioxygenase: ido1, 108897278.
  5-Hydroxy-N-formylkynurenine <=> 5-Hydroxykynurenine. 5-Hydroxy-N-formylkynurenine + H2O <=> 5-Hydroxykynurenine + Formate (R04911, EC 3.5.1.9). Catalysed by arylformamidase: afmid.
  L-Noradrenaline <=> 3,4-Dihydroxymandelaldehyde. L-Noradrenaline + H2O + Oxygen <=> 3,4-Dihydroxymandelaldehyde + Ammonia + Hydrogen peroxide (R02532, EC 1.4.3.4). Catalysed by monoamine oxidase: si:ch211-127i16.2, maoa.
  3,4-Dihydroxymandelaldehyde <=> L-Adrenaline. L-Adrenaline + H2O + Oxygen <=> 3,4-Dihydroxymandelaldehyde + Methylamine + Hydrogen peroxide (R02919, EC 1.4.3.4). Catalysed by monoamine oxidase: si:ch211-127i16.2, maoa.
  L-Adrenaline <=> L-Metanephrine. S-Adenosyl-L-methionine + L-Adrenaline <=> S-Adenosyl-L-homocysteine + L-Metanephrine (R02920, EC 2.1.1.6). Catalysed by catechol O-methyltransferase: comtb, 108885712, tomt, 108901500, 108901532.
  L-Metanephrine <=> 3-Methoxy-4-hydroxyphenylglycolaldehyde. L-Metanephrine + H2O + Oxygen <=> 3-Methoxy-4-hydroxyphenylglycolaldehyde + Hydrogen peroxide + Methylamine (R04894, EC 1.4.3.4). Catalysed by monoamine oxidase: si:ch211-127i16.2, maoa.
  3-Methoxy-4-hydroxyphenylglycolaldehyde <=> 3-Methoxy-4-hydroxymandelate. 3-Methoxy-4-hydroxyphenylglycolaldehyde + NAD+ + H2O <=> 3-Methoxy-4-hydroxymandelate + NADH + H+ (R04891, EC 1.2.1.5). Catalysed by aldehyde dehydrogenase (NAD(P)+): aldh3b4, aldh3b1.
  3-Methoxy-4-hydroxyphenylglycolaldehyde <=> 3-Methoxy-4-hydroxymandelate. 3-Methoxy-4-hydroxyphenylglycolaldehyde + NADP+ + H2O <=> 3-Methoxy-4-hydroxymandelate + NADPH + H+ (R04892, EC 1.2.1.5). Catalysed by aldehyde dehydrogenase (NAD(P)+): aldh3b4, aldh3b1.
  3,4-Dihydroxymandelaldehyde <=> 3,4-Dihydroxyphenylethyleneglycol. 3,4-Dihydroxyphenylethyleneglycol + NAD+ <=> 3,4-Dihydroxymandelaldehyde + NADH + H+ (R04880, EC 1.1.1.1). Catalysed by S-(hydroxymethyl)glutathione dehydrogenase / alcohol dehydrogenase: 108879494, 108885166, 108885167, 108897927, 108897929, 108897930, 108897931.
  3,4-Dihydroxyphenylethyleneglycol <=> 3-Methoxy-4-hydroxyphenylethyleneglycol. S-Adenosyl-L-methionine + 3,4-Dihydroxyphenylethyleneglycol <=> S-Adenosyl-L-homocysteine + 3-Methoxy-4-hydroxyphenylethyleneglycol (R04881, EC 2.1.1.6). Catalysed by catechol O-methyltransferase: comtb, 108885712, tomt, 108901500, 108901532.
  3,4-Dihydroxymandelaldehyde <=> 3,4-Dihydroxymandelate. 3,4-Dihydroxymandelaldehyde + NAD+ + H2O <=> 3,4-Dihydroxymandelate + NADH + H+ (R04882, EC 1.2.1.5). Catalysed by aldehyde dehydrogenase (NAD(P)+): aldh3b4, aldh3b1.
  3,4-Dihydroxymandelate <=> 3-Methoxy-4-hydroxymandelate. S-Adenosyl-L-methionine + 3,4-Dihydroxymandelate <=> S-Adenosyl-L-homocysteine + 3-Methoxy-4-hydroxymandelate (R04887, EC 2.1.1.6). Catalysed by catechol O-methyltransferase: comtb, 108885712, tomt, 108901500, 108901532.
  3,4-Dihydroxymandelaldehyde <=> 3,4-Dihydroxymandelate. 3,4-Dihydroxymandelaldehyde + NADP+ + H2O <=> 3,4-Dihydroxymandelate + NADPH + H+ (R04883, EC 1.2.1.5). Catalysed by aldehyde dehydrogenase (NAD(P)+): aldh3b4, aldh3b1.
  L-Noradrenaline <=> L-Normetanephrine. S-Adenosyl-L-methionine + L-Noradrenaline <=> S-Adenosyl-L-homocysteine + L-Normetanephrine (R02534, EC 2.1.1.6). Catalysed by catechol O-methyltransferase: comtb, 108885712, tomt, 108901500, 108901532.
  L-Normetanephrine <=> 3-Methoxy-4-hydroxyphenylglycolaldehyde. L-Normetanephrine + H2O + Oxygen <=> 3-Methoxy-4-hydroxyphenylglycolaldehyde + Ammonia + Hydrogen peroxide (R04893, EC 1.4.3.4). Catalysed by monoamine oxidase: si:ch211-127i16.2, maoa.
  L-Glutamate 5-semialdehyde <=> L-Glutamate. L-Glutamate 5-semialdehyde + NAD+ + H2O <=> L-Glutamate + NADH + H+ (R00245, EC 1.2.1.88). Catalysed by 1-pyrroline-5-carboxylate dehydrogenase: aldh4a1.
  3'-Phosphoadenylyl sulfate <=> Adenylyl sulfate. 3'-Phosphoadenylyl sulfate + H2O <=> Adenylyl sulfate + Orthophosphate (R00508, EC 3.1.3.7). Catalysed by 3'(2'), 5'-bisphosphate nucleotidase: bpnt1 (108873471); Golgi-resident PAP phosphatase: bpnt2 (108896676).
  D-Galactose <=> Galactitol. D-Galactose + NADH + H+ <=> Galactitol + NAD+ (R01093, EC 1.1.1.21). Catalysed by aldehyde reductase: 108887379.
  D-Galactose <=> Galactitol. D-Galactose + NADPH + H+ <=> Galactitol + NADP+ (R01095, EC 1.1.1.21). Catalysed by aldehyde reductase: 108887379.
  UDP-alpha-D-galactose <=> Lactose. UDP-alpha-D-galactose + D-Glucose <=> UDP + Lactose (R00503, EC 2.4.1.22). Catalysed by beta-1,4-galactosyltransferase 1: 108879172, b4galt1l, 108900792; beta-1,4-galactosyltransferase 2: b4galt2.
  Lactose <=> alpha-D-Glucose + D-Galactose. Lactose + H2O <=> alpha-D-Glucose + D-Galactose (R01678, EC 3.2.1.108, 3.2.1.23). Catalysed by lactase-phlorizin hydrolase: 108887081; beta-galactosidase: glb1.
  Raffinose <=> Sucrose. Raffinose + H2O <=> D-Galactose + Sucrose (R01103, EC 3.2.1.22). Catalysed by alpha-galactosidase: gla (108895375).
  Melibiose <=> D-Glucose. Melibiose + H2O <=> D-Galactose + D-Glucose (R01101, EC 3.2.1.22). Catalysed by alpha-galactosidase: gla.
  D-Gal alpha 1->6D-Gal alpha 1->6D-Glucose <=> D-Galactose. D-Gal alpha 1->6D-Gal alpha 1->6D-Glucose + H2O <=> D-Galactose + Melibiose (R05549, EC 3.2.1.22). Catalysed by alpha-galactosidase: gla.
  Raffinose <=> Stachyose. Stachyose + H2O <=> Raffinose + D-Galactose (R03634, EC 3.2.1.22). Catalysed by alpha-galactosidase: gla.
  1-Alkyl-2-acylglycerol <=> 1-Alkyl-2-acylglycerophosphoethanolamine. CDP-ethanolamine + 1-Alkyl-2-acylglycerol <=> CMP + 1-Alkyl-2-acylglycerophosphoethanolamine (R06364, EC 2.7.8.1). Catalysed by ethanolaminephosphotransferase: selenoi; choline/ethanolamine phosphotransferase: cept1b.
  sn-Glycerol 3-phosphate <=> Glycerone phosphate. sn-Glycerol 3-phosphate + NAD+ <=> Glycerone phosphate + NADH + H+ (R00842, EC 1.1.1.8). Catalysed by glycerol-3-phosphate dehydrogenase (NAD+): 108873096, gpd1b (108884122), gpd1l (108886112), 108900215.
  sn-Glycerol 3-phosphate <=> Glycerol. ATP + Glycerol <=> ADP + sn-Glycerol 3-phosphate (R00847, EC 2.7.1.30). Catalysed by glycerol kinase: gk (108894879), 108901279.
  sn-Glycerol 3-phosphate <=> Glycerone phosphate. sn-Glycerol 3-phosphate + FAD <=> Glycerone phosphate + FADH2 (R00848, EC 1.1.5.3). Catalysed by glycerol-3-phosphate dehydrogenase: gpd2 (108873068).
  Acylglycerone phosphate <=> O-Alkylglycerone phosphate. Acylglycerone phosphate + Long-chain alcohol <=> O-Alkylglycerone phosphate + Long-chain acid anion (R04311, EC 2.5.1.26). Catalysed by alkyldihydroxyacetonephosphate synthase: agps (108882981).
  1-Alkyl-2-acetyl-sn-glycerol <=> 2-Acetyl-1-alkyl-sn-glycero-3-phosphocholine. CDP-choline + 1-Alkyl-2-acetyl-sn-glycerol <=> CMP + 2-Acetyl-1-alkyl-sn-glycero-3-phosphocholine (R04321, EC 2.7.8.2). Catalysed by diacylglycerol cholinephosphotransferase: chpt1; choline/ethanolamine phosphotransferase: cept1b.
  2-Acetyl-1-alkyl-sn-glycero-3-phosphocholine <=> 1-Organyl-2-lyso-sn-glycero-3-phosphocholine. Acetyl-CoA + 1-Organyl-2-lyso-sn-glycero-3-phosphocholine <=> CoA + 2-Acetyl-1-alkyl-sn-glycero-3-phosphocholine (R03437, EC 2.3.1.67). Catalysed by lysophosphatidylcholine acyltransferase / lyso-PAF acetyltransferase: lpcat2 (108877047), 108889071, lpcat1 (108900423); lysophospholipid acyltransferase: lpcat4 (108890748).
  1-Organyl-2-lyso-sn-glycero-3-phosphocholine <=> 1-Radyl-2-acyl-sn-glycero-3-phosphocholine. Acyl-CoA + 1-Organyl-2-lyso-sn-glycero-3-phosphocholine <=> CoA + 1-Radyl-2-acyl-sn-glycero-3-phosphocholine (R03438, EC 2.3.1.23). Catalysed by lysophosphatidylcholine acyltransferase / lyso-PAF acetyltransferase: lpcat2, 108889071, lpcat1.
  1-Organyl-2-lyso-sn-glycero-3-phosphocholine <=> 1-Radyl-2-acyl-sn-glycero-3-phosphocholine. 1-Radyl-2-acyl-sn-glycero-3-phosphocholine + H2O <=> 1-Organyl-2-lyso-sn-glycero-3-phosphocholine + Carboxylate (R07387, EC 3.1.1.4). Catalysed by secretory phospholipase A2: pla2g12b, proca1, 108878019, 108878617, pla2g1b, 108880291, 108884538, pla2g12a, 108890074, pla2g3, pla2g10; phospholipase B1, membrane-associated: 108873475, 108875083, si:dkey-177p2.18, 108902197; cytosolic phospholipase A2: 108874703, pla2g4ab, 108898488; calcium-independent phospholipase A2: pla2g6; HRAS-like suppressor 3: 108872595, 108872596, 108879375, 108879376, 108879378, 108889161.
  2-Acetyl-1-alkyl-sn-glycero-3-phosphocholine <=> 1-Organyl-2-lyso-sn-glycero-3-phosphocholine. 2-Acetyl-1-alkyl-sn-glycero-3-phosphocholine + H2O <=> 1-Organyl-2-lyso-sn-glycero-3-phosphocholine + Acetate (R04452, EC 3.1.1.47). Catalysed by platelet-activating factor acetylhydrolase: pla2g7 (108895802); platelet-activating factor acetylhydrolase IB subunit alpha: 108890379; platelet-activating factor acetylhydrolase IB subunit beta/gamma: pafah1b3 (108880707), pafah1b2 (108893597).
  1,2-Diacyl-sn-glycerol <=> Phosphatidate. ATP + 1,2-Diacyl-sn-glycerol <=> ADP + Phosphatidate (R02240, EC 2.7.1.107). Catalysed by diacylglycerol kinase (ATP): 108872647, 108873749, si:dkey-172j4.3 (108881889), dgkb (108883213), dgkaa (108884447), dgke (108884562), 108890432, dgki (108895927), dgkab (108898904), dgkg (108902464), dgkh (108902509), 108902539, 108902936.
  N-Acetyl-D-glucosamine 6-phosphate <=> D-Glucosamine 6-phosphate. N-Acetyl-D-glucosamine 6-phosphate + H2O <=> D-Glucosamine 6-phosphate + Acetate (R02059, EC 3.5.1.25). Catalysed by N-acetylglucosamine-6-phosphate deacetylase: amdhd2 (108878086).
  cis-4-Hydroxy-D-proline <=> 1-Pyrroline-4-hydroxy-2-carboxylate. cis-4-Hydroxy-D-proline + Oxygen <=> 1-Pyrroline-4-hydroxy-2-carboxylate + Hydrogen peroxide (R04221, EC 1.4.3.3). Catalysed by D-amino-acid oxidase: 108878198.
  3-(Methylthio)propanoate <=> 1,2-Dihydroxy-5-(methylthio)pent-1-en-3-one. 1,2-Dihydroxy-5-(methylthio)pent-1-en-3-one + Oxygen <=> 3-(Methylthio)propanoate + Formate + CO (R07363, EC 1.13.11.53). Catalysed by 1,2-dihydroxy-3-keto-5-methylthiopentene dioxygenase: adi1.
  Ethylene oxide <=> Ethylene glycol. Ethylene oxide + H2O <=> Ethylene glycol (R05842, EC 3.3.2.10). Catalysed by soluble epoxide hydrolase / lipid-phosphate phosphatase: ephx2 (108873166).
  Phytic acid <=> 1-Diphosinositol pentakisphosphate. ATP + Phytic acid <=> ADP + 1-Diphosinositol pentakisphosphate (R05799, EC 2.7.4.24). Catalysed by inositol-hexakisphosphate/diphosphoinositol-pentakisphosphate 1-kinase: 108889282, ppip5k1a (108894196).
  1-Diphosinositol pentakisphosphate <=> 1D-myo-Inositol 1,5-bis(diphosphate) 2,3,4,6-tetrakisphosphate. ATP + 1-Diphosinositol pentakisphosphate <=> ADP + 1D-myo-Inositol 1,5-bis(diphosphate) 2,3,4,6-tetrakisphosphate (R10548, EC 2.7.4.21). Catalysed by inositol-hexakisphosphate 5-kinase: ip6k1 (108874788), 108885630, 108889845.
  Phytic acid <=> 5-PP-InsP5. ATP + Phytic acid <=> ADP + 5-PP-InsP5 (R09087, EC 2.7.4.21). Catalysed by inositol-hexakisphosphate 5-kinase: ip6k1, 108885630, 108889845.
  5-PP-InsP5 <=> 1D-myo-Inositol 1,5-bis(diphosphate) 2,3,4,6-tetrakisphosphate. ATP + 5-PP-InsP5 <=> ADP + 1D-myo-Inositol 1,5-bis(diphosphate) 2,3,4,6-tetrakisphosphate (R08964, EC 2.7.4.24). Catalysed by inositol-hexakisphosphate/diphosphoinositol-pentakisphosphate 1-kinase: 108889282, ppip5k1a.
  Calcidiol <=> Secalciferol. Calcidiol + 2 Reduced adrenal ferredoxin + 2 H+ + Oxygen <=> Secalciferol + 2 Oxidized adrenal ferredoxin + H2O (R09516, EC 1.14.15.16). Catalysed by vitamin D3 24-hydroxylase: cyp24a1 (108873562).
  Calcitriol <=> Calcitetrol. Calcitriol + 2 Reduced adrenal ferredoxin + 2 H+ + Oxygen <=> Calcitetrol + 2 Oxidized adrenal ferredoxin + H2O (R09515, EC 1.14.15.16). Catalysed by vitamin D3 24-hydroxylase: cyp24a1.
  1-Acylglycerol <=> 1-Acyl-sn-glycerol 3-phosphate. ATP + 1-Acylglycerol <=> ADP + 1-Acyl-sn-glycerol 3-phosphate (R02757, EC 2.7.1.94). Catalysed by acylglycerol kinase: agk (108901818).
  1-Acylglycerol <=> 1,2-Diacyl-sn-glycerol. Acyl-CoA + 1-Acylglycerol <=> CoA + 1,2-Diacyl-sn-glycerol (R03755, EC 2.3.1.22). Catalysed by 2-acylglycerol O-acyltransferase 2: 108882206, 108892326, mogat2 (108894038).
  1-Acylglycerol <=> 1,2-Diacyl-sn-glycerol. 2,3-Dehydroacyl-CoA + 1-Acylglycerol <=> CoA + 1,2-Diacyl-sn-glycerol (R03756, EC 2.3.1.22). Catalysed by 2-acylglycerol O-acyltransferase 2: 108882206, 108892326, mogat2.
  Lactosylceramide <=> Globotriaosylceramide. H2O + Globotriaosylceramide <=> D-Galactose + Lactosylceramide (R05961, EC 3.2.1.22). Catalysed by alpha-galactosidase: gla.
  Globotriaosylceramide <=> Globoside. H2O + Globoside <=> N-Acetyl-D-galactosamine + Globotriaosylceramide (R05963, EC 3.2.1.52). Catalysed by hexosaminidase: hexb, hexa.
  Galactosylgloboside <=> Monosialylgalactosylgloboside. CMP-N-acetylneuraminate + Galactosylgloboside <=> CMP + Monosialylgalactosylgloboside (R05967, EC 2.4.3.2). Catalysed by beta-galactoside alpha-2,3-sialyltransferase (sialyltransferase 4A): 108900349; beta-galactoside alpha-2,3-sialyltransferase (sialyltransferase 4B): st3gal2.
  Monosialylgalactosylgloboside <=> V3(NeuAc)2-Gb5Cer. Monosialylgalactosylgloboside + CMP-N-acetylneuraminate <=> V3(NeuAc)2-Gb5Cer + CMP (R13175, EC 2.4.3.8). Catalysed by alpha-N-acetylneuraminate alpha-2,8-sialyltransferase (sialyltransferase 8A): st8sia1.
  Lactosylceramide <=> iGb3-Cer. UDP-D-galactose + Lactosylceramide <=> UDP + iGb3-Cer (R11320, EC 2.4.1.87). Catalysed by alpha-1,3-galactosyltransferase 2: 108887790, 108899900.
  GM3 <=> GM2. UDP-N-acetyl-D-galactosamine + GM3 <=> UDP + GM2 (R05939, EC 2.4.1.92). Catalysed by (N-Acetylneuraminyl)-galactosylglucosylceramide N-acetylgalactosaminyltransferase: b4galnt1a (108876488), b4galnt1b (108881464).
  GM2 <=> GM1. UDP-D-galactose + GM2 <=> UDP + GM1 (R05941, EC 2.4.1.62). Catalysed by ganglioside galactosyltransferase: b3galt4 (108898093).
  GM1 <=> GD1a. CMP-N-acetylneuraminate + GM1 <=> CMP + GD1a (R05942, EC 2.4.3.2). Catalysed by beta-galactoside alpha-2,3-sialyltransferase (sialyltransferase 4A): 108900349; beta-galactoside alpha-2,3-sialyltransferase (sialyltransferase 4B): st3gal2.
  GD1a <=> GT1a. CMP-N-acetylneuraminate + GD1a <=> CMP + GT1a (R05943, EC 2.4.3.-). Catalysed by alpha-N-acetyl-neuraminate alpha-2,8-sialyltransferase (sialyltransferase 8E): st8sia5.
  GM2 <=> GM1. GM1 + H2O <=> GM2 + D-Galactose (R06010, EC 3.2.1.23). Catalysed by beta-galactosidase: glb1.
  GM3 <=> GM2. GM2 + H2O <=> GM3 + N-Acetyl-D-galactosamine (R06004, EC 3.2.1.52). Catalysed by hexosaminidase: hexb, hexa.
  GD3 <=> GD2. UDP-N-acetyl-D-galactosamine + GD3 <=> UDP + GD2 (R05946, EC 2.4.1.92). Catalysed by (N-Acetylneuraminyl)-galactosylglucosylceramide N-acetylgalactosaminyltransferase: b4galnt1a, b4galnt1b.
  GD2 <=> GD1b. UDP-D-galactose + GD2 <=> UDP + GD1b (R05948, EC 2.4.1.62). Catalysed by ganglioside galactosyltransferase: b3galt4.
  GD1b <=> GT1b. CMP-N-acetylneuraminate + GD1b <=> CMP + GT1b (R05949, EC 2.4.3.2). Catalysed by beta-galactoside alpha-2,3-sialyltransferase (sialyltransferase 4A): 108900349; beta-galactoside alpha-2,3-sialyltransferase (sialyltransferase 4B): st3gal2.
  GT1b <=> GQ1b. CMP-N-acetylneuraminate + GT1b <=> CMP + GQ1b (R05950, EC 2.4.99.-). Catalysed by alpha-N-acetyl-neuraminate alpha-2,8-sialyltransferase (sialyltransferase 8E): st8sia5.
  GT3 <=> GT2. UDP-N-acetyl-D-galactosamine + GT3 <=> UDP + GT2 (R05952, EC 2.4.1.92). Catalysed by (N-Acetylneuraminyl)-galactosylglucosylceramide N-acetylgalactosaminyltransferase: b4galnt1a, b4galnt1b.
  GT2 <=> GT1c. UDP-D-galactose + GT2 <=> UDP + GT1c (R05953, EC 2.4.1.62). Catalysed by ganglioside galactosyltransferase: b3galt4.
  Choline phosphate <=> Choline. Choline phosphate + H2O <=> Choline + Orthophosphate (R06871, EC 3.1.3.75). Catalysed by phosphoethanolamine/phosphocholine phosphatase: phospho1 (108872764), 108898750.
  Phosphatidylethanolamine <=> Phosphatidate. Phosphatidylethanolamine + H2O <=> Ethanolamine + Phosphatidate (R02051, EC 3.1.4.4). Catalysed by phospholipase D1/2: pld1a, pld1b, pld2; phospholipase D3/4: pld3, pld7, 108892519.
  Phosphatidylethanolamine <=> Phosphatidylserine. Phosphatidylethanolamine + L-Serine <=> Phosphatidylserine + Ethanolamine (R07376, EC 2.7.8.29). Catalysed by phosphatidylserine synthase 2: ptdss2 (108883055).
  CDP-diacylglycerol <=> Phosphatidylglycerophosphate. CDP-diacylglycerol + sn-Glycerol 3-phosphate <=> CMP + Phosphatidylglycerophosphate (R01801, EC 2.7.8.5). Catalysed by CDP-diacylglycerol---glycerol-3-phosphate 3-phosphatidyltransferase: 108876135.
  CDP-diacylglycerol + Phosphatidylglycerol <=> Cardiolipin. Phosphatidylglycerol + CDP-diacylglycerol <=> Cardiolipin + CMP (R02030, EC 2.7.8.41). Catalysed by cardiolipin synthase (CMP-forming): crls1 (108872941).
  D-Glucose 6-phosphate <=> D-Glucose. ATP + D-Glucose <=> ADP + D-Glucose 6-phosphate (R00299, EC 2.7.1.1, 2.7.1.2). Catalysed by hexokinase: 108876950, 108876951, hk2, 108880812, 108896045; glucokinase: gck.
  D-Glucose 6-phosphate <=> D-Glucose. D-Glucose 6-phosphate + H2O <=> D-Glucose + Orthophosphate (R00303, EC 3.1.3.9). Catalysed by glucose-6-phosphatase: g6pc3, g6pc1a.2, 108885149, 108886648, 108886652, 108886653, 108888663, 108897830.
  D-Glucose 6-phosphate <=> D-Fructose 6-phosphate (R00771, EC 5.3.1.9). Catalysed by glucose-6-phosphate isomerase: gpib, gpia.
  D-Glucose 6-phosphate <=> 1D-myo-Inositol 3-phosphate (R07324, EC 5.5.1.4). Catalysed by myo-inositol-1-phosphate synthase: 108874920.
  D-Ornithine <=> 5-Amino-2-oxopentanoic acid. D-Ornithine + H2O + Oxygen <=> 5-Amino-2-oxopentanoic acid + Ammonia + Hydrogen peroxide (R02457, EC 1.4.3.3). Catalysed by D-amino-acid oxidase: 108878198.
  Lactosylceramide <=> Glucosylceramide. Lactosylceramide + H2O <=> Glucosylceramide + D-Galactose (R03355, EC 3.2.1.23). Catalysed by beta-galactosidase: glb1.
  Lactosylceramide <=> GA2. UDP-N-acetyl-D-galactosamine + Lactosylceramide <=> UDP + GA2 (R05938, EC 2.4.1.92). Catalysed by (N-Acetylneuraminyl)-galactosylglucosylceramide N-acetylgalactosaminyltransferase: b4galnt1a, b4galnt1b.
  GA2 <=> Asialo-GM1. UDP-D-galactose + GA2 <=> UDP + Asialo-GM1 (R05956, EC 2.4.1.62). Catalysed by ganglioside galactosyltransferase: b3galt4.
  Asialo-GM1 <=> GM1b. CMP-N-acetylneuraminate + Asialo-GM1 <=> CMP + GM1b (R05957, EC 2.4.3.2). Catalysed by beta-galactoside alpha-2,3-sialyltransferase (sialyltransferase 4A): 108900349; beta-galactoside alpha-2,3-sialyltransferase (sialyltransferase 4B): st3gal2.
  GM1b <=> GD1c. CMP-N-acetylneuraminate + GM1b <=> CMP + GD1c (R05958). Catalysed by alpha-N-acetyl-neuraminate alpha-2,8-sialyltransferase (sialyltransferase 8E): st8sia5.
  Lactosylceramide <=> Lactosylceramide sulfate. 3'-Phosphoadenylyl sulfate + Lactosylceramide <=> Adenosine 3',5'-bisphosphate + Lactosylceramide sulfate (R12960, EC 2.8.2.11). Catalysed by galactosylceramide sulfotransferase: gal3st1a, gal3st1b, 108885461, 108886078, 108898619.
  Lactosylceramide sulfate <=> Gangliotriaosylceramide-II3 sulfate. UDP-N-acetyl-D-galactosamine + Lactosylceramide sulfate <=> UDP + Gangliotriaosylceramide-II3 sulfate (R12962, EC 2.4.1.92). Catalysed by (N-Acetylneuraminyl)-galactosylglucosylceramide N-acetylgalactosaminyltransferase: b4galnt1a, b4galnt1b.
  Lactosylceramide sulfate <=> Gangliotriaosylceramide-II3 sulfate. Gangliotriaosylceramide-II3 sulfate + H2O <=> Lactosylceramide sulfate + N-Acetyl-D-galactosamine (R12963, EC 3.2.1.52). Catalysed by hexosaminidase: hexb, hexa.
  Lactosylceramide <=> Lactosylceramide sulfate. Lactosylceramide sulfate + H2O <=> Lactosylceramide + Sulfate (R12961, EC 3.1.6.8). Catalysed by arylsulfatase A: arsa.
  Glutathione <=> Cys-Gly. Glutathione + H2O <=> Cys-Gly + L-Glutamate (R00494, EC 3.4.19.13). Catalysed by gamma-glutamyltranspeptidase / glutathione hydrolase: 108877921, 108880111, 108885675; gamma-glutamyltranspeptidase / glutathione hydrolase / leukotriene-C4 hydrolase: 108878341, 108878342, ggt1a (108878726), ggt5b (108879888), ggt1b (108879893).
  Cys-Gly <=> Glycine + L-Cysteine. Cys-Gly + H2O <=> L-Cysteine + Glycine (R00899, EC 3.4.11.1, 3.4.11.2). Catalysed by leucyl aminopeptidase: zgc:152830 (108881907); aminopeptidase N: 108897722, 108897729, 108902266, 108902272, anpeplb (108902307); cytosol aminopeptidase: lap3 (108893082).
